Xenobiotics metabolism in Cutibacterium acnes HL038PA1
Subsystem of AGORA2 Cutibacterium acnes HL038PA1, a genome-scale metabolic model of Cutibacterium acnes HL038PA1, version 2.01. It holds 31 reactions and 27 genes.

1. alcophosphamide:NAD+ oxidoreductase
   Aldophosphamide + H+ + NADH <-> Alcophosphamide + NAD+  (cytosol)
   Genes: HMPREF9583_RS08010 or HMPREF9583_RS01320 or WP_002520445.1 or WP_002520084.1 or HMPREF9583_RS03635 or HMPREF9583_RS10625

2. 2-carboxybenzaldehyde dehydrogenase
   H2O + NAD+ + o-Formylbenzoic acid <-> 2 H+ + NADH + Phthalate  (cytosol)
   Genes: WP_011183651.1 or HMPREF9583_RS09570

3. cis-1,2-dihydronaphthalene-1,2-diol:NAD+ 1,2-oxidoreductase
   cis-1,2-Dihydroxy-1,2-dihydro-8-methylnaphthalene + NAD+ <-> 1,2-Dihydroxy-8-methylnaphthalene + H+ + NADH  (cytosol)
   Genes: WP_002520249.1

4. Acetyl-CoA:chloramphenicol O3-acetyltransferase
   Acetyl-CoA + Chloramphenicol <-> Chloramphenicol 3-acetate + CoA  (cytosol)
   Genes: HMPREF9583_RS02910

5. cis-1,2-dihydronaphthalene-1,2-diol:NAD+ 1,2-oxidoreductase
   cis-1,2-Dihydroxy-1,2-dihydro-7-hydroxymethylnaphthalene + NAD+ <-> 1,2-Dihydroxy-7-hydroxymethylnaphthalene + H+ + NADH  (cytosol)
   Genes: WP_002520249.1

6. cis-1,2-dihydronaphthalene-1,2-diol:NAD+ 1,2-oxidoreductase
   cis-1,2-Dihydronaphthalene-1,2-diol + NAD+ <-> Naphthalene-1,2-Diol + H+ + NADH  (cytosol)
   Genes: WP_002520249.1

7. cis-3-Chloro-2-propene-1-ol:NAD+ oxidoreductase
   cis-3-Chloro-2-propene-1-ol + NAD+ <-> cis-3-Chloroallyl aldehyde + H+ + NADH  (cytosol)
   Genes: HMPREF9583_RS01320 or HMPREF9583_RS08010 or WP_002520445.1 or WP_002520084.1 or HMPREF9583_RS03635 or HMPREF9583_RS10625

8. Cyromazine hydrolase
   Cyclopropylmelamine + H2O + H+ <-> N-Cyclopropylammeline + Ammonium  (cytosol)
   Genes: HMPREF9583_RS11085

9. N-Cyclopropylammeline Hydrolase
   N-Cyclopropylammeline + H2O + H+ <-> N-Cyclopropylammelide + Ammonium  (cytosol)
   Genes: HMPREF9583_RS11085

10. N-Cyclopropylammelide Hydrolase
   N-Cyclopropylammelide + H2O + H+ <-> Cyanuric acid + Cyclopropylamine  (cytosol)
   Genes: HMPREF9583_RS11085

11. Dichloromethane chloride-lyase (chloride-hydrolysing)
   Dichloromethane + H2O <-> 2 Hydrochloric Acid + formaldehyde  (cytosol)
   Genes: HMPREF9583_RS08975

12. formaldehyde:NAD+ oxidoreductase (mycothiol-formylating)
   formaldehyde + Mycothiol + NAD+ <-> H+ + NADH + S-Formylmycothiol  (cytosol)
   Genes: HMPREF9583_RS09570 or WP_011183651.1

13. 5-deoxy-5-fluorocytidine aminohydrolase
   5-Deoxy-5-fluorocytidine + H2O + H+ <-> 5-Deoxy-5-fluorouridine + Ammonium  (cytosol)
   Genes: HMPREF9583_RS06910

14. 2,6-dioxo-6-phenylhexanoate:NADP+ delta2-oxidoreductase
   2,6-Dioxo-6-phenylhexanoate + NADP+ <-> 2,6-Dioxo-6-phenylhexa-3-enoate + H+ + NADPH  (cytosol)
   Genes: HMPREF9583_RS02970 or HMPREF9583_RS02975

15. 5-fluorouridine monophosphate:diphosphate phospho-alpha-D-ribosyl-transferase
   5-Fluorouracil + H+ + 5-Phospho-alpha-D-ribose 1-diphosphate <-> 5-Fluorouridine monophosphate + Diphosphate  (cytosol)
   Genes: WP_002519427.1 or HMPREF9583_RS11195 or WP_002515373.1

16. ATP:guanidinoethyyl-methyl-phosphate phosphotransferase
   ATP + Guanidinoethyl methyl phosphate <-> ADP + H+ + N-Phosphoguanidinoethyl methyl phosphate  (cytosol)
   Genes: HMPREF9583_RS09675

17. 3-(hydroxyamino)phenol hydroxymutase
   3-Hydroxyaminophenol <-> Aminohydroquinone  (cytosol)
   Genes: WP_002515787.1

18. Trichloroethanol:NAD+ Oxidoreductase, EC 1.1.1.1
   Chloral Hydrate + H+ + NADH -> Trichloroethanol + H2O + NAD+  (cytosol)
   Genes: HMPREF9583_RS01320 or HMPREF9583_RS08010 or WP_002520445.1 or WP_002520084.1 or HMPREF9583_RS03635 or HMPREF9583_RS10625
   KEGG R07105

19. 4-Hydroxymethylsalicylaldehyde: NAD+ Oxidoreductase
   2-Hydroxy-4-hydroxymethyl-benzaldehyde + H2O + NAD+ <-> 4-Hydroxymethylsalicylate + 2 H+ + NADH  (cytosol)
   Genes: WP_011183651.1 or HMPREF9583_RS09570

20. 1-Hydroxy-2-naphthaldehyde: NAD+ Oxidoreductase
   1-Hydroxy-2-naphthaldehyde + H2O + NAD+ <-> 1-Hydroxy-2-naphthoate + 2 H+ + NADH  (cytosol)
   Genes: WP_011183651.1 or HMPREF9583_RS09570

21. 4-hydroxy-5-phenyltetrahydro-1,3-oxazin-2-one:NAD+ oxidoreductase
   4-Hydroxy-5-phenyltetrahydro-1,3-oxazin-2-one + NAD+ <-> 5-Phenyl-1,3-oxazinane-2,4-dione + H+ + NADH  (cytosol)
   Genes: HMPREF9583_RS08010 or HMPREF9583_RS01320 or WP_002520445.1 or HMPREF9583_RS03635 or WP_002520084.1 or HMPREF9583_RS10625

22. ATP:5-methyldeoxycytidine-5-phosphate phosphotransferase
   ATP + Deoxy-5-methylcytidylate <-> 5-Methyldeoxycytidine diphosphate + ADP  (cytosol)
   Genes: WP_002519292.1

23. 3-Methylsalicylaldehyde: NAD+ Oxidoreductase
   H2O + 2-Hydroxy-3-methylbenzaldehyde + NAD+ <-> 3-Methylsalicylate + 2 H+ + NADH  (cytosol)
   Genes: HMPREF9583_RS09570 or WP_011183651.1

24. 1-Naphthaldehyde: NAD+ Oxidoreductase
   1-Naphthaldehyde + H2O + NAD+ <-> alpha-Naphthoic acid + 2 H+ + NADH  (cytosol)
   Genes: HMPREF9583_RS09570 or WP_011183651.1

25. 2-Naphthaldehyde: NAD+ Oxidoreductase
   2-Naphthaldehyde + H2O + NAD+ <-> beta-Naphthoic acid + 2 H+ + NADH  (cytosol)
   Genes: HMPREF9583_RS09570 or WP_011183651.1

26. Pentanamide amidohydrolase
   H2O + Pentanamide <-> Valeric Acid + Ammonium  (cytosol)
   Genes: WP_002513006.1 or WP_002519980.1

27. 2-phenyl-1,3-propanediol monocarbamate:NAD+ oxidoreductase
   2-Phenyl-1,3-propanediol monocarbamate + NAD+ <-> 3-Carbamoyl-2-phenylpropionaldehyde + H+ + NADH  (cytosol)
   Genes: WP_002520084.1 or HMPREF9583_RS03635 or HMPREF9583_RS10625 or HMPREF9583_RS01320 or HMPREF9583_RS08010 or WP_002520445.1

28. Styrene-oxide isomerase
   Styrene oxide <-> phenylacetaldehyde  (cytosol)
   Genes: WP_015588638.1

29. trans-3-Chloro-2-propene-1-ol:NAD+ oxidoreductase
   NAD+ + trans-3-Chloro-2-propene-1-ol <-> H+ + NADH + trans-3-Chloroallyl aldehyde  (cytosol)
   Genes: HMPREF9583_RS08010 or HMPREF9583_RS01320 or WP_002520445.1 or HMPREF9583_RS03635 or WP_002520084.1 or HMPREF9583_RS10625

30. 6-thioinosine 5-monophosphate:NAD+ oxidoreductase
   6-Thioinosine 5-monophosphate + H2O + NAD+ <-> 6-Thioxanthine 5-monophosphate + H+ + NADH  (cytosol)
   Genes: WP_002520623.1

31. ATP:viomycin O-phosphotransferase
   ATP + Viomycin <-> ADP + H+ + O-Phosphoviomycin  (cytosol)
   Genes: WP_002516137.1 or WP_002515033.1

Genes: HMPREF9583_RS08010, HMPREF9583_RS01320, WP_002520445.1, WP_002520084.1, HMPREF9583_RS03635, HMPREF9583_RS10625, WP_011183651.1, HMPREF9583_RS09570, WP_002520249.1, HMPREF9583_RS02910, HMPREF9583_RS11085, HMPREF9583_RS08975, HMPREF9583_RS06910, HMPREF9583_RS02970, HMPREF9583_RS02975, WP_002519427.1, HMPREF9583_RS11195, WP_002515373.1, HMPREF9583_RS09675, WP_002515787.1, WP_002519292.1, WP_002513006.1, WP_002519980.1, WP_015588638.1, WP_002520623.1, WP_002516137.1, WP_002515033.1